m9-EX_glc__D_e:10.0-EX_met__L_e:8.33Context_Model (extrevaro/e-merlin): Cofactor and Prosthetic Group Biosynthesis
Organism: Escherichia coli str. K-12 substr. MG1655
137 reactions and 127 genes.
The model file names no subsystems; reactions are grouped by the subsystem or pathway that their identifiers have in BiGG, VMH, KEGG or MetaCyc, so a group may be only a fragment of its pathway.

- Chorismate + L-Glutamine -> 4-amino-4-deoxychorismate + L-Glutamate in the cytosol. 4-amino-4-deoxychorismate synthase (EC 2.6.1.85), encoded by pabB and pabA.
- 4-amino-4-deoxychorismate -> 4-Aminobenzoate + H+ + Pyruvate in the cytosol. 4-aminobenzoate synthase (EC 4.1.3.38), encoded by pabC.
- 6-hydroxymethyl-dihydropterin pyrophosphate + 4-Aminobenzoate -> Dihydropteroate + Diphosphate in the cytosol. Dihydropteroate synthase (EC 2.5.1.15), encoded by folP.
- ATP C10H12N5O13P3 + Dihydropteroate + L-Glutamate -> ADP C10H12N5O10P2 + 7,8-Dihydrofolate + H+ + Phosphate in the cytosol. Dihydrofolate synthase (EC 6.3.2.12, 6.3.2.17), encoded by folC.
- 7,8-Dihydrofolate + H+ + NADPH <-> NADP+ + 5,6,7,8-Tetrahydrofolate in the cytosol. Dihydrofolate reductase (EC 1.5.1.3), encoded by folA or folM.
- Glyceraldehyde 3-phosphate + H+ + Pyruvate -> CO2 + 1-deoxy-D-xylulose 5-phosphate in the cytosol. 1-deoxy-D-xylulose 5-phosphate synthase (EC 2.2.1.7), encoded by dxs.
- 1-deoxy-D-xylulose 5-phosphate + H+ + NADPH -> 2-C-methyl-D-erythritol 4-phosphate + NADP+ in the cytosol. 1-deoxy-D-xylulose reductoisomerase (EC 1.1.1.267), encoded by dxr.
- 2-C-methyl-D-erythritol 4-phosphate + CTP C9H12N3O14P3 + H+ -> 4-(cytidine 5'-diphospho)-2-C-methyl-D-erythritol + Diphosphate in the cytosol. 2-C-methyl-D-erythritol 4-phosphate cytidylyltransferase (EC 2.7.7.60), encoded by ispD.
- 4-(cytidine 5'-diphospho)-2-C-methyl-D-erythritol + ATP C10H12N5O13P3 -> ADP C10H12N5O10P2 + 2-phospho-4-(cytidine 5'-diphospho)-2-C-methyl-D-erythritol + H+ in the cytosol. 4-(cytidine 5'-diphospho)-2-C-methyl-D-erythritol kinase (EC 2.7.1.148), encoded by ispE.
- 2-phospho-4-(cytidine 5'-diphospho)-2-C-methyl-D-erythritol -> 2-C-methyl-D-erythritol 2,4-cyclodiphosphate + CMP C9H12N3O8P in the cytosol. 2-C-methyl-D-erythritol 2,4-cyclodiphosphate synthase (EC 4.6.1.12), encoded by ispF.
- 2-C-methyl-D-erythritol 2,4-cyclodiphosphate + 2 Flavodoxin reduced + H+ -> 2 Flavodoxin semi oxidized + 1-hydroxy-2-methyl-2-(E)-butenyl 4-diphosphate + H2O in the cytosol. 2C-methyl-D-erythritol 2,4 cyclodiphosphate dehydratase, encoded by (fldA and ispG) or (ispG and fldB).
- H+ + 1-hydroxy-2-methyl-2-(E)-butenyl 4-diphosphate + NADH -> Dimethylallyl diphosphate + H2O + NAD+ in the cytosol. 1-hydroxy-2-methyl-2-(E)-butenyl 4-diphosphate reductase (dmpp) (EC 1.17.1.2), encoded by ispH.
- Dimethylallyl diphosphate + Isopentenyl diphosphate -> Geranyl diphosphate + Diphosphate in the cytosol. Dimethylallyltranstransferase (EC 2.5.1.1), encoded by ispA.
- Geranyl diphosphate + Isopentenyl diphosphate -> Farnesyl diphosphate + Diphosphate in the cytosol. Geranyltranstransferase (EC 2.5.1.10), encoded by ispA.
- Farnesyl diphosphate + H2O + Protoheme C34H30FeN4O4 -> Heme O C49H56FeN4O5 + Diphosphate in the cytosol. Heme O synthase (EC 2.5.1.-), encoded by cyoE.
- Farnesyl diphosphate + 5 Isopentenyl diphosphate -> All-trans-Octaprenyl diphosphate + 5 Diphosphate in the cytosol. Octaprenyl pyrophosphate synthase (EC 2.5.1.90), encoded by ispB.
- 1,4-Dihydroxy-2-naphthoate + All-trans-Octaprenyl diphosphate + H+ -> 2-Demethylmenaquinol 8 + CO2 + Diphosphate in the cytosol. 1,4-dihydroxy-2-naphthoate octaprenyltransferase (EC 2.5.1.74), encoded by menA.
- 2-Demethylmenaquinol 8 + S-Adenosyl-L-methionine -> S-Adenosyl-L-homocysteine + H+ + Menaquinol 8 in the cytosol. S-adenosylmethione:2-demthylmenaquinole methyltransferase (menaquinone 8) (EC 2.1.1.163), encoded by ubiE.
- 4-Hydroxybenzoate + All-trans-Octaprenyl diphosphate -> 3-Octaprenyl-4-hydroxybenzoate + Diphosphate in the cytosol. Hydroxybenzoate octaprenyltransferase (EC 2.5.1.39), encoded by ubiA.
- 3-Octaprenyl-4-hydroxybenzoate + H+ -> 2-Octaprenylphenol + CO2 in the cytosol. Octaprenyl-hydroxybenzoate decarboxylase (EC 4.1.1.98), encoded by ubiX and ubiD.
- 2-Octaprenylphenol + 2 ATP C10H12N5O13P3 + 3 H2O + NAD+ -> 2 ADP C10H12N5O10P2 + 2-Octaprenyl-6-hydroxyphenol + 3 H+ + NADH + 2 Phosphate in the cytosol. 2-Octaprenylphenol hydroxylase (anaerobic), no gene assigned.
- 2-Octaprenyl-6-hydroxyphenol + S-Adenosyl-L-methionine -> S-Adenosyl-L-homocysteine + 2-Octaprenyl-6-methoxyphenol + H+ in the cytosol. 2-octaprenyl-6-hydroxyphenol methylase (EC 2.1.1.222), encoded by ubiG.
- 2-Octaprenyl-6-methoxyphenol + 2 ATP C10H12N5O13P3 + 3 H2O + NAD+ -> 2 ADP C10H12N5O10P2 + 2-Octaprenyl-6-methoxy-1,4-benzoquinol + 3 H+ + NADH + 2 Phosphate in the cytosol. 2-octaprenyl-6-methoxyphenol hydroxylase (anaerobic), no gene assigned.
- 2-Octaprenyl-6-methoxy-1,4-benzoquinol + S-Adenosyl-L-methionine -> S-Adenosyl-L-homocysteine + 2-Octaprenyl-3-methyl-6-methoxy- 1,4-benzoquinol + H+ in the cytosol. 2-Octaprenyl-6-methoxy-benzoquinol methylase (EC 2.1.1.201), encoded by ubiE.
- 2-Octaprenyl-3-methyl-6-methoxy- 1,4-benzoquinol + 2 ATP C10H12N5O13P3 + 3 H2O + NAD+ -> 2 ADP C10H12N5O10P2 + 2-Octaprenyl-3-methyl-5-hydroxy-6-methoxy-1,4-benzoquinol + 3 H+ + NADH + 2 Phosphate in the cytosol. 2-Octaprenyl-3-methyl-6-methoxy-1,4-benzoquinol hydroxylase (anaerobic), no gene assigned.
- 2-Octaprenyl-3-methyl-5-hydroxy-6-methoxy-1,4-benzoquinol + S-Adenosyl-L-methionine -> S-Adenosyl-L-homocysteine + H+ + Ubiquinol-8 in the cytosol. 3-Dimethylubiquinonol 3-methyltransferase (EC 2.1.1.64), encoded by ubiG.
- Farnesyl diphosphate + 8 Isopentenyl diphosphate -> 8 Diphosphate + Undecaprenyl diphosphate in the cytosol. Undecaprenyl diphosphate synthase (EC 2.5.1, 2.5.1.31, 2.5.1.), encoded by ispU.
- H+ + 1-hydroxy-2-methyl-2-(E)-butenyl 4-diphosphate + NADH -> H2O + NAD+ + Isopentenyl diphosphate in the cytosol. 1-hydroxy-2-methyl-2-(E)-butenyl 4-diphosphate reductase (ipdp) (EC 1.17.1.2), encoded by ispH.
- 1-deoxy-D-xylulose 5-phosphate + NAD+ + O-Phospho-4-hydroxy-L-threonine -> CO2 + H+ + 2 H2O + Pyridoxine 5'-phosphate + NADH + Phosphate in the cytosol. Pyridoxine 5'-phosphate synthase, encoded by pdxA and pdxJ.
- Pyridoxine 5'-phosphate + NAD+ -> H+ + NADH + Pyridoxal 5'-phosphate in the cytosol. Pyridoxine 5'-phosphate oxidase (anaerboic, no gene assigned.
- ATP C10H12N5O13P3 + Dehydroglycine + 1-deoxy-D-xylulose 5-phosphate + H+ + NADPH + IscS with bound sulfur -> 4-Methyl-5-(2-phosphoethyl)-thiazole + AMP C10H12N5O7P + CO2 + 2 H2O + NADP+ + IscS sulfur acceptor protein + Diphosphate in the cytosol. Thiazole phosphate synthesis, encoded by thiI and iscS and thiH and thiF and thiS.
- 2-Methyl-4-amino-5-hydroxymethylpyrimidine diphosphate + 4-Methyl-5-(2-phosphoethyl)-thiazole + H+ -> Diphosphate + Thiamin monophosphate in the cytosol. Thiamine-phosphate diphosphorylase (EC 2.5.1.3), encoded by thiE.
- ATP C10H12N5O13P3 + Thiamin monophosphate -> ADP C10H12N5O10P2 + Thiamine diphosphate in the cytosol. Thiamine-phosphate kinase (EC 2.7.4.16), encoded by thiL.
- L-Cysteine + IscS sulfur acceptor protein -> L-Alanine + IscS with bound sulfur in the cytosol. ISC Cysteine desulfuration, encoded by iscS.
- L-Alanine + Pimeloyl-[acyl-carrier protein] -> 8-Amino-7-oxononanoate + Acyl carrier protein + CO2 in the cytosol. 8-amino-7-oxononanoate synthase (EC 2.3.1.47), encoded by bioF.
- 8-Amino-7-oxononanoate + S-Adenosyl-L-methionine <-> S-Adenosyl-4-methylthio-2-oxobutanoate + 7,8-Diaminononanoate in the cytosol. Adenosylmethionine-8-amino-7-oxononanoate transaminase (EC 2.6.1.62), encoded by bioA.
- ATP C10H12N5O13P3 + 7,8-Diaminononanoate + CO2 -> ADP C10H12N5O10P2 + Dethiobiotin + 3 H+ + Phosphate in the cytosol. Dethiobiotin synthase (EC 6.3.3.3), encoded by bioD.
- [2Fe-2S] iron-sulfur cluster + S-Adenosyl-L-methionine + Dethiobiotin -> [2Fe-1S] desulfurated iron-sulfur cluster + 5'-Deoxyadenosine + Biotin + H+ + L-Methionine in the cytosol. Biotin synthase, encoded by bioB.
- [2Fe-1S] desulfurated iron-sulfur cluster + IscS with bound sulfur + IscU scaffold protein -> 4 H+ + IscS sulfur acceptor protein + IscU with bound [2Fe-2S] cluster in the cytosol. ISC [2Fe-2S] regeneration, encoded by iscU and iscS.
- FADH2 + 2 Fe2+ + 2 IscS with bound sulfur + IscU with bound [2Fe-2S] cluster -> FAD + 6 H+ + 2 IscS sulfur acceptor protein + IscU with two bound [2Fe-2S] clusters in the cytosol. ISC [2Fe-2S] Synthesis II, encoded by iscU and iscS and cyaY.
- FADH2 + 2 H+ + IscU with two bound [2Fe-2S] clusters -> FAD + IscU with bound [4Fe-4S] cluster in the cytosol. ISC [4Fe-4S] Reduction, encoded by iscU.
- 4 H+ + IscU with bound [4Fe-4S] cluster -> [4Fe-4S] iron-sulfur cluster + IscU scaffold protein in the cytosol. ISC [4Fe-4S] Transfer, encoded by iscA and iscU.
- [4Fe-4S] iron-sulfur cluster + 2 S-Adenosyl-L-methionine + Octanoate (protein bound) + H+ + NAD+ -> [2Fe-2S] iron-sulfur cluster + 2 Fe2+ + 2 5'-Deoxyadenosine + Lipoate (protein bound) + 2 L-Methionine + NADH in the cytosol. Lipoate synthase, encoded by lipA.
- 5'-Deoxyadenosine + H2O -> 5'-deoxyribose + Adenine in the cytosol. 5'-deoxyadenosine nuclosidase, encoded by mtn.
- Fe2+ + Protoporphyrin -> 2 H+ + Protoheme C34H30FeN4O4 in the cytosol. Ferrochelatase (EC 4.99.1.1), encoded by hemH.
- FADH2 + 2 Fe2+ + 2 IscS with bound sulfur + IscU scaffold protein -> FAD + 6 H+ + 2 IscS sulfur acceptor protein + IscU with bound [2Fe-2S] cluster in the cytosol. ISC [2Fe-2S] Synthesis, encoded by iscU and iscS and cyaY.
- 4 H+ + IscU with bound [2Fe-2S] cluster -> [2Fe-2S] iron-sulfur cluster + IscU scaffold protein in the cytosol. ISC [2Fe-2S] Transfer, encoded by iscA and iscU.
- Fe2+ + Sirohydrochlorin -> 3 H+ + Siroheme C42H36FeN4O16 in the cytosol. Sirohydrochlorin ferrochelatase (EC 4.99.1.4), encoded by cysG.
- MoaD Protein with bound AMP + NADH + IscS with bound sulfur -> AMP C10H12N5O7P + MoaD Protein with thiocarboxylate + NAD+ + IscS sulfur acceptor protein in the cytosol. MoaD sulfuration (nadh, assumed), encoded by moaD and iscS.
- Copper + Cyclic pyranopterin monophosphate + 2 MoaD Protein with thiocarboxylate -> 5 H+ + 2 MoaD Protein with carboxylate + Molybdopterin in the cytosol. Molybdopterin synthase, encoded by moaD and moaE.
- ATP C10H12N5O13P3 + H+ + MoaD Protein with carboxylate -> MoaD Protein with bound AMP + Diphosphate in the cytosol. Molybdopterin synthase sulfurylase, encoded by moeB.
- ATP C10H12N5O13P3 + H+ + Molybdopterin -> Adenylated molybdopterin + Diphosphate in the cytosol. Molybdopterin adenylyltransferase (EC 2.7.7.75), encoded by mog.
- Molybdenum cofactor + Adenylated molybdopterin -> AMP C10H12N5O7P + Copper + Bis-molybdenum cofactor in the cytosol. Bis-molybdenum cofactor synthase, encoded by moeA.
- Bis-molybdenum cofactor + GTP C10H12N5O14P3 + H+ -> Bis-molybdopterin mono-guanine dinucleotide + Diphosphate in the cytosol. Bis-molybdopterin guanine dinucleotide synthase (single GDP), encoded by mobA or (mobB and mobA).
- Bis-molybdopterin mono-guanine dinucleotide + GTP C10H12N5O14P3 + H+ -> Bis-molybdopterin guanine dinucleotide + Diphosphate in the cytosol. Bis-molybdopterin guanine dinucleotide synthase, encoded by mobA or (mobB and mobA).
- 2 H+ + Molybdate + Adenylated molybdopterin -> AMP C10H12N5O7P + Copper + H2O + Molybdenum cofactor in the cytosol. Molybdenum cofactor synthase, encoded by moeA.
- CTP C9H12N3O14P3 + H+ + Molybdenum cofactor -> Molybdopterin cytosine dinucleotide + Diphosphate in the cytosol. Molybdopterin cytidine dinucleotide synthase, encoded by mocA.
- GTP C10H12N5O14P3 + H+ + Molybdenum cofactor -> Molybdopterin guanine dinucleotide + Diphosphate in the cytosol. Molybdopterin guanine dinucleotide synthase, encoded by mobA or (mobB and mobA).
- ATP C10H12N5O13P3 + L-Glutamate + TRNA (Glu) -> AMP C10H12N5O7P + L-Glutamyl-tRNA(Glu) + Diphosphate in the cytosol. Glutamyl-tRNA synthetase (EC 6.1.1, 6.1.1.17, 6.1.1.24), encoded by gltX.
- L-Glutamyl-tRNA(Glu) + H+ + NADPH -> L-Glutamate 1-semialdehyde + NADP+ + TRNA (Glu) in the cytosol. Glutamyl-tRNA reductase (EC 1.2.1.70), encoded by hemA.
- L-Glutamate 1-semialdehyde <-> 5-Amino-4-oxopentanoate in the cytosol. Glutamate-1-semialdehyde aminotransferase (EC 5.4.3.8), encoded by hemL.
- 2 5-Amino-4-oxopentanoate -> H+ + 2 H2O + Porphobilinogen in the cytosol. Porphobilinogen synthase (EC 4.2.1.24), encoded by hemB.
- H2O + 4 Porphobilinogen -> Hydroxymethylbilane + 4 Ammonium in the cytosol. Hydroxymethylbilane synthase (EC 2.5.1.61, 4.3.1.8), encoded by hemC.
- Hydroxymethylbilane -> H2O + Uroporphyrinogen III in the cytosol. Uroporphyrinogen-III synthase (EC 4.2.1.75), encoded by hemD.
- 2 S-Adenosyl-L-methionine + Uroporphyrinogen III -> 2 S-Adenosyl-L-homocysteine + Dihydrosirohydrochlorin + H+ in the cytosol. Uroporphyrinogen methyltransferase (EC 2.1.1.107), encoded by cysG or hemX.
- Dihydrosirohydrochlorin + NAD+ -> H+ + NADH + Sirohydrochlorin in the cytosol. Sirohydrochlorin dehydrogenase (NAD) (EC 1.3.1.76), encoded by cysG.
- 4 H+ + Uroporphyrinogen III -> 4 CO2 + Coproporphyrinogen III in the cytosol. Uroporphyrinogen decarboxylase (uroporphyrinogen III) (EC 4.1.1.37), encoded by hemE.
- 2 S-Adenosyl-L-methionine + Coproporphyrinogen III -> 2 5'-Deoxyadenosine + 2 CO2 + 2 L-Methionine + Protoporphyrinogen IX in the cytosol. Oxygen Independent coproporphyrinogen-III oxidase (EC 1.3.98.3, 1.3.99.22), encoded by hemN.
- 3 Fumarate + Protoporphyrinogen IX -> Protoporphyrin + 3 Succinate in the cytosol. Protoporphyrinogen oxidase (anaerobic) (EC 1.3.3.4), encoded by hemG.
- L-Glutamate + 2-Oxo-3-hydroxy-4-phosphobutanoate <-> 2-Oxoglutarate + O-Phospho-4-hydroxy-L-threonine in the cytosol. O-Phospho-4-hydroxy-L-threonine:2-oxoglutarate aminotransferase (EC 2.6.1.52), encoded by serC.
- 2-Oxoglutarate + H+ + Isochorismate -> 2-succinyl-5-enolpyruvyl-6-hydroxy-3-cyclohexene-1-carboxylate + CO2 in the cytosol. 2-succinyl-5-enolpyruvyl-6-hydroxy-3-cyclohexene-1-carboxylate synthase (EC 2.2.1.9), encoded by menD.
- 2-succinyl-5-enolpyruvyl-6-hydroxy-3-cyclohexene-1-carboxylate -> 2-Succinyl-6-hydroxy-2,4-cyclohexadiene-1-carboxylate + Pyruvate in the cytosol. 2-succinyl-6-hydroxy-2,4-cyclohexadiene 1-carboxylate synthase (EC 4.2.99.20), encoded by menH.
- 2-Succinyl-6-hydroxy-2,4-cyclohexadiene-1-carboxylate -> H2O + O-Succinylbenzoate in the cytosol. O-succinylbenzoate-CoA synthase (EC 4.2.1.113), encoded by menC.
- ATP C10H12N5O13P3 + CoA + O-Succinylbenzoate -> AMP C10H12N5O7P + Diphosphate + O-Succinylbenzoyl-CoA in the cytosol. O-succinylbenzoate-CoA ligase (EC 6.2.1.26), encoded by menE.
- H+ + O-Succinylbenzoyl-CoA -> 1,4-dihydroxy-2-napthoyl-CoA + H2O in the cytosol. 1,4-dihydroxy-2-napthoyl-CoA synthase, encoded by menB.
- 1,4-dihydroxy-2-napthoyl-CoA + H2O -> 1,4-Dihydroxy-2-naphthoate + CoA + H+ in the cytosol. 1,4-dihydroxy-2-napthoyl-CoA thioesterase, encoded by ybgC.
- Adenosyl cobinamide + ATP C10H12N5O13P3 -> Adenosyl cobinamide phosphate + ADP C10H12N5O10P2 + H+ in the cytosol. Adenosyl cobinamide kinase (EC 2.7.1.156), encoded by cobU.
- Adenosyl cobinamide phosphate + GTP C10H12N5O14P3 + H+ -> Adenosine-GDP-cobinamide + Diphosphate in the cytosol. Adenosyl cobinamide phosphate guanyltransferase (EC 2.7.7.62), encoded by cobU.
- 5-amino-1-(5-phospho-D-ribosyl)imidazole + H2O + NAD+ -> 4-Amino-2-methyl-5-phosphomethylpyrimidine + 2 Formate + 3 H+ + NADH in the cytosol. 4-amino-2-methyl-5-phosphomethylpyrimidine synthetase, encoded by thiC.
- 4-Amino-2-methyl-5-phosphomethylpyrimidine + ATP C10H12N5O13P3 -> ADP C10H12N5O10P2 + 2-Methyl-4-amino-5-hydroxymethylpyrimidine diphosphate in the cytosol. Phosphomethylpyrimidine kinase (EC 2.7.4.7), encoded by thiD.
- L-Aspartate + H+ -> Beta-Alanine + CO2 in the cytosol. Aspartate 1-decarboxylase (EC 4.1.1.11, 4.1.1.15), encoded by panD.
- Beta-Alanine + ATP C10H12N5O13P3 + (R)-Pantoate -> AMP C10H12N5O7P + H+ + (R)-Pantothenate + Diphosphate in the cytosol. Pantothenate synthase (EC 6.3.2.1), encoded by panC.
- ATP C10H12N5O13P3 + (R)-Pantothenate -> ADP C10H12N5O10P2 + D-4'-Phosphopantothenate + H+ in the cytosol. Pantothenate kinase (EC 2.7.1.33), encoded by coaA.
- D-4'-Phosphopantothenate + CTP C9H12N3O14P3 + L-Cysteine -> N-((R)-4-Phosphopantothenoyl)-L-cysteine + CMP C9H12N3O8P + H+ + Diphosphate in the cytosol. Phosphopantothenate-cysteine ligase (EC 6.3.2.5), encoded by dfp.
- N-((R)-4-Phosphopantothenoyl)-L-cysteine + H+ -> CO2 + Pantetheine 4'-phosphate in the cytosol. Phosphopantothenoylcysteine decarboxylase (EC 4.1.1.36), encoded by dfp.
- ATP C10H12N5O13P3 + H+ + Pantetheine 4'-phosphate -> Dephospho-CoA + Diphosphate in the cytosol. Pantetheine-phosphate adenylyltransferase (EC 2.7.7.3), encoded by coaD.
- ATP C10H12N5O13P3 + Dephospho-CoA -> ADP C10H12N5O10P2 + CoA + H+ in the cytosol. Dephospho-CoA kinase (EC 2.7.1.24), encoded by coaE.
- L-Aspartate + O2 -> H+ + Hydrogen peroxide + Iminoaspartate in the cytosol. L-aspartate oxidase (EC 1.4.3.16), encoded by nadB.
- Dihydroxyacetone phosphate + Iminoaspartate -> 2 H2O + Phosphate + Quinolinate in the cytosol. Quinolinate synthase (EC 2.5.1.72), encoded by nadA.
- 2 H+ + 5-Phospho-alpha-D-ribose 1-diphosphate + Quinolinate -> CO2 + Nicotinate D-ribonucleotide + Diphosphate in the cytosol. Nicotinate-nucleotide diphosphorylase (carboxylating) (EC 2.4.2.19), encoded by nadC.
- ATP C10H12N5O13P3 + Cob(I)alamin + H+ <-> Adenosylcobalamin + Inorganic triphosphate in the cytosol. Cob(I)alamin adenosyltransferase (EC 2.5.1.17), encoded by btuR.
- ATP C10H12N5O13P3 + 7-deaza-7-carboxyguanine + Ammonium -> ADP C10H12N5O10P2 + H+ + H2O + Phosphate + 7-cyano-7-carbaguanine in the cytosol. 7-cyano-7-carbaguanine synthase (EC 6.3.4.20), encoded by queC.
- Chorismate -> 4-Hydroxybenzoate + Pyruvate in the cytosol. Chorismate pyruvate lyase (EC 4.1.3.40), encoded by ubiC.
- GTP C10H12N5O14P3 + H2O -> Cyclic pyranopterin monophosphate + Diphosphate in the cytosol. Cyclic pyranopterin monophosphate synthase (EC 4.1.99.18), encoded by moaA and moaC.
- D-Ribulose 5-phosphate -> 3,4-dihydroxy-2-butanone 4-phosphate + Formate + H+ in the cytosol. 3,4-Dihydroxy-2-butanone-4-phosphate synthase (EC 4.1.99.12), encoded by ribB.
- 4-(1-D-Ribitylamino)-5-aminouracil + 3,4-dihydroxy-2-butanone 4-phosphate -> 6,7-Dimethyl-8-(1-D-ribityl)lumazine + 2 H2O + Phosphate in the cytosol. Riboflavin synthase (EC 2.5.1.78, 2.5.1.9), encoded by ribC.
- 2 6,7-Dimethyl-8-(1-D-ribityl)lumazine -> 4-(1-D-Ribitylamino)-5-aminouracil + Riboflavin C17H20N4O6 in the cytosol. Riboflavin synthase (EC 2.5.1.9), encoded by ribE.
- ATP C10H12N5O13P3 + Riboflavin C17H20N4O6 -> ADP C10H12N5O10P2 + FMN C17H19N4O9P + H+ in the cytosol. Riboflavin kinase (EC 2.7.1.26), encoded by ribF.
- ATP C10H12N5O13P3 + FMN C17H19N4O9P + H+ -> FAD + Diphosphate in the cytosol. FMN adenylyltransferase (EC 2.7.7.2), encoded by ribF.
- D-Erythrose 4-phosphate + H2O + NAD+ <-> 4-Phospho-D-erythronate + 2 H+ + NADH in the cytosol. Erythrose 4-phosphate dehydrogenase (EC 1.2.1.72), encoded by gapA or epd.
- 4-Phospho-D-erythronate + NAD+ <-> 2-Oxo-3-hydroxy-4-phosphobutanoate + H+ + NADH in the cytosol. Erythronate 4-phosphate (4per) dehydrogenase (EC 1.1.1.290), encoded by pdxB.
- FAD + H+ + NADH -> FADH2 + NAD+ in the cytosol. FAD reductase (EC 1.5.1.36, 1.5.1.37, 1.5.1.45), encoded by fre.
- Reduced glutathione + H2O -> Cys Gly C5H10N2O3S + L-Glutamate in the periplasm. Glutathione hydralase (periplasmic) (EC 3.4.19, 3.4.19.13), encoded by ggt.
- GTP C10H12N5O14P3 + H2O -> 2-Amino-4-hydroxy-6-(erythro-1,2,3-trihydroxypropyl)dihydropteridine triphosphate + Formate + H+ in the cytosol. GTP cyclohydrolase I (EC 3.5.4.16), encoded by folE.
- 2-Amino-4-hydroxy-6-(erythro-1,2,3-trihydroxypropyl)dihydropteridine triphosphate + H2O -> Dihydroneopterin monophosphate + H+ + Diphosphate in the cytosol. Dihydroneopterin triphosphate pyrophosphatase (EC 3.6.1.67), encoded by mutT or nudB.
- Dihydroneopterin monophosphate + H2O -> Dihydroneopterin + Phosphate in the cytosol. Dihydroneopterin monophosphate dephosphorylase (EC 3.6.1, 3.6.1.-), no gene assigned.
- Dihydroneopterin <-> 6-hydroxymethyl dihydropterin + Glycolaldehyde in the cytosol. Dihydroneopterin aldolase reversible (EC 4.1.2.25), encoded by folB.
- 6-hydroxymethyl dihydropterin + ATP C10H12N5O13P3 -> 6-hydroxymethyl-dihydropterin pyrophosphate + AMP C10H12N5O7P + H+ in the cytosol. 6-hydroxymethyl-dihydropterin pyrophosphokinase (EC 2.7.6.3), encoded by folK.
- GTP C10H12N5O14P3 + 3 H2O -> 2,5-Diamino-6-(ribosylamino)-4-(3H)-pyrimidinone 5'-phosphate + Formate + 2 H+ + Diphosphate in the cytosol. GTP cyclohydrolase II (25drapp) (EC 3.5.4.25), encoded by ribA.
- 2,5-Diamino-6-(ribosylamino)-4-(3H)-pyrimidinone 5'-phosphate + H+ + H2O -> 5-Amino-6-(5'-phosphoribosylamino)uracil + Ammonium in the cytosol. Diaminohydroxyphosphoribosylaminopryrimidine deaminase (25drapp) (EC 3.5.4.26), encoded by ribD.
- 5-Amino-6-(5'-phosphoribosylamino)uracil + H+ + NADPH -> 5-Amino-6-(5'-phosphoribitylamino)uracil + NADP+ in the cytosol. 5-amino-6-(5-phosphoribosylamino)uracil reductase (EC 1.1.1.193), encoded by ribD.
- 5-Amino-6-(5'-phosphoribitylamino)uracil + H2O -> 4-(1-D-Ribitylamino)-5-aminouracil + Phosphate in the cytosol. Pyrimidine phosphatase (EC 3.1.3.-, 3.1.3.104), no gene assigned.
- H+ + Octanoyl-ACP (n-C8:0ACP) -> Acyl carrier protein + Octanoate (protein bound) in the cytosol. Lipoyl(octanoyl) transferase, encoded by lipB.
- Chorismate <-> Isochorismate in the cytosol. Isochorismate synthase (EC 5.4.4.2), encoded by menF.
- H2O + Isochorismate -> 2,3-Dihydro-2,3-dihydroxybenzoate + Pyruvate in the cytosol. Isochorismatase (EC 3.3.2.1), encoded by entB.
- 2,3-Dihydro-2,3-dihydroxybenzoate + NAD+ <-> 2,3-Dihydroxybenzoate + H+ + NADH in the cytosol. 2,3-dihydro-2,3-dihydroxybenzoate dehydrogenase (EC 1.3.1.28), encoded by entA.
- 2,3-Dihydroxybenzoate + ATP C10H12N5O13P3 + H+ -> (2,3-Dihydroxybenzoyl)adenylate + Diphosphate in the cytosol. 2,3-dihydroxybenzoate adenylate synthase (EC 2.7.7.58), encoded by entE.
- 3 (2,3-Dihydroxybenzoyl)adenylate + 3 L-seryl-AMP -> 6 AMP C10H12N5O7P + Enterochelin + 9 H+ in the cytosol. Enterochelin synthase, encoded by entD.
- Chorismate -> Isochorismate in the cytosol. Isochorismate synthase (EC 5.4.4.2), encoded by entC.
- S-Adenosyl-L-methionine + Malonyl CoA C24H33N7O19P3S -> S-Adenosyl-L-homocysteine + Malonyl-CoA methyl ester in the cytosol. Malonyl-CoA methyltransferase, encoded by bioC.
- Malonyl-[acyl-carrier protein] + Malonyl-CoA methyl ester + H+ -> CO2 + CoA + 3-Oxo-glutaryl-[acyl-carrier protein] methyl ester in the cytosol. 3-Oxo-glutaryl-[ACP] methyl ester synthase, encoded by fabH.
- 3-Oxo-glutaryl-[acyl-carrier protein] methyl ester + H+ + NADPH -> 3-Hydroxyglutaryl-[acyl-carrier protein] methyl ester + NADP+ in the cytosol. 3-Oxo-glutaryl-[ACP] methyl ester reductase, encoded by fabG.
- 3-Hydroxyglutaryl-[acyl-carrier protein] methyl ester -> Enoylglutaryl-[acyl-carrier protein] methyl ester + H2O in the cytosol. 3-Oxo-glutaryl-[ACP] methyl ester dehydratase (EC 4.2.1.59), encoded by fabZ.
- Enoylglutaryl-[acyl-carrier protein] methyl ester + H+ + NADPH -> Glutaryl-[acyl-carrier protein] methyl ester + NADP+ in the cytosol. Enoylglutaryl-[ACP] methyl ester reductase (EC 1.3.1.10), encoded by fabI.
- Glutaryl-[acyl-carrier protein] methyl ester + Malonyl-[acyl-carrier protein] + H+ -> Acyl carrier protein + CO2 + 3-Oxo-pimeloyl-[acyl-carrier protein] methyl ester in the cytosol. 3-Oxo-pimeloyl-[ACP] methyl ester synthase, encoded by fabB.
- H+ + 3-Oxo-pimeloyl-[acyl-carrier protein] methyl ester + NADPH -> 3-Hydroxypimeloyl-[acyl-carrier protein] methyl ester + NADP+ in the cytosol. 3-Oxo-pimeloyl-[ACP] methyl ester reductase, encoded by fabG.
- 3-Hydroxypimeloyl-[acyl-carrier protein] methyl ester -> Enoylpimeloyl-[acyl-carrier protein] methyl ester + H2O in the cytosol. 3-Oxo-pimeloyl-[ACP] methyl ester dehydratase (EC 4.2.1.59), encoded by fabZ.
- Enoylpimeloyl-[acyl-carrier protein] methyl ester + H+ + NADPH -> NADP+ + Pimeloyl-[acyl-carrier protein] methyl ester in the cytosol. Enoylpimeloyl-[ACP] methyl ester reductase (EC 1.3.1.10), encoded by fabI.
- H2O + Pimeloyl-[acyl-carrier protein] methyl ester -> Methanol + Pimeloyl-[acyl-carrier protein] in the cytosol. Pimeloyl-[ACP] methyl ester esterase (EC 3.1.1.85), encoded by bioH.
- 3-Methyl-2-oxobutanoate + H2O + 5,10-Methylenetetrahydrofolate -> 2-Dehydropantoate + 5,6,7,8-Tetrahydrofolate in the cytosol. 3-methyl-2-oxobutanoate hydroxymethyltransferase (EC 2.1.2.11), encoded by panB.
- 2-Dehydropantoate + H+ + NADPH -> (R)-Pantoate + NADP+ in the cytosol. 2-dehydropantoate 2-reductase (EC 1.1.1.169), encoded by panE or ilvC.
- H2O + Nicotinamide -> Nicotinate + Ammonium in the cytosol. Nicotinamidase (EC 3.5.1.19), encoded by pncA.
- ATP C10H12N5O13P3 + NAD+ -> ADP C10H12N5O10P2 + H+ + NADP+ in the cytosol. NAD kinase (EC 2.7.1.23), encoded by nadK.
- ATP C10H12N5O13P3 + Deamino-NAD+ + Ammonium -> AMP C10H12N5O7P + H+ + NAD+ + Diphosphate in the cytosol. NAD synthase (nh3) (EC 6.3.1.5, 6.3.5.1), encoded by nadE.
- ATP C10H12N5O13P3 + Octanoate (n-C8:0) + H+ -> AMP C10H12N5O7P + Octanoate (protein bound) + Diphosphate in the cytosol. Octanoate non-lipoylated apo domain ligase, encoded by lplA.
- ATP C10H12N5O13P3 + H+ + L-Serine <-> Diphosphate + L-seryl-AMP in the cytosol. (L-seryl)adenylate synthase, encoded by entF.
- S-Adenosyl-L-methionine + NADPH + L-Tyrosine -> P-Cresol + 5'-Deoxyadenosine + Dehydroglycine + H+ + L-Methionine + NADP+ in the cytosol. Tyrosine lyase (EC 4.1.99.19), encoded by thiG.